Lactobacillus fermentum CECT 5716 (Tjmoutinho/Lactobacillus): D-Glutamine and D-glutamate metabolism
Organism: Limosilactobacillus fermentum CECT 5716
3 reactions and 5 genes.
The model file names no subsystems; reactions are grouped by the subsystem or pathway that their identifiers have in BiGG, VMH, KEGG or MetaCyc, so a group may be only a fragment of its pathway.

1. glutamate racemase, EC 5.1.1.3
   L-Glutamate <-> D-Glutamate  (cytosol)
   Genes: (712938_._3_._peg_._546 or 712938_._3_._peg_._547) or (712938_._3_._peg_._1005 or 712938_._3_._peg_._1006)

2. UDP-N-acetylmuramoyl-L-alanine:D-glutamate ligase(ADP-forming), EC 6.3.2.9
   ATP + D-Glutamate + UDP-N-acetylmuramoyl-L-alanine -> ADP + Phosphate + H+ + UDP-N-acetylmuramoyl-L-alanyl-D-glutamate  (cytosol)
   Genes: 712938_._3_._peg_._593

3. UDP-N-acetylmuramate:L-alanine ligase (ADP-forming), EC 6.3.2.8
   ATP + L-Alanine + UDP-MurNAc -> ADP + Phosphate + H+ + UDP-N-acetylmuramoyl-L-alanine  (cytosol)

Genes: 712938_._3_._peg_._593, 712938_._3_._peg_._546, 712938_._3_._peg_._547, 712938_._3_._peg_._1005, 712938_._3_._peg_._1006